One subsystem of AGORA2 Pseudomonas fluorescens R124, a genome-scale metabolic model of Pseudomonas fluorescens R124, version 2.01: 12 reactions and 14 genes.
Reactions are grouped by the subsystem they have in other AGORA2 strains.

reaction | equation | compartment | EC | gene rule | PMID
glutamate racemase | D-Glutamate ⇌ L-glutamate | cytoplasm | 5.1.1.3 | 743713.3.4523.peg | -
L-Alanine Transaminase | 2-Oxoglutarate + L-alanine ⇌ L-glutamate + Pyruvate | cytoplasm | 2.6.1.2 | - | -
Glutamine Synthetase | ATP + L-glutamate + Ammonium → ADP + L-glutamine + proton + hydrogenphosphate | cytoplasm | 6.3.1.2 | 743713.3.329_18.peg | -
glutaminase | L-glutamine + Water → L-glutamate + Ammonium | cytoplasm | 1.4.1.13, 1.4.7.1, 3.5.1.2, 3.5.1.38, 4.3.3.6, 6.3.4.2, 6.3.5.2, 6.3.5.4, 6.3.5.5 | 743713.3.3340.peg | -
Glutamate Decarboxylase | L-glutamate + proton → 4-Aminobutanoate + Carbon dioxide | cytoplasm | 4.1.1.15 | I1A_RS13150 | -
4-aminobutyrate transaminase | 4-Aminobutanoate + 2-Oxoglutarate → L-glutamate + Succinic semialdehyde | cytoplasm | 2.6.1.19 | I1A_RS00845 | -
glutamate dehydrogenase (NAD) | L-glutamate + Water + Nicotinamide adenine dinucleotide → 2-Oxoglutarate + proton + Nicotinamide adenine dinucleotide - reduced + Ammonium | cytoplasm | 1.4.1.4 | 743713.3.3119_7.peg | -
glutamate dehydrogenase (NADP) | L-glutamate + Water + Nicotinamide adenine dinucleotide phosphate ⇌ 2-Oxoglutarate + proton + Nicotinamide adenine dinucleotide phosphate - reduced + Ammonium | cytoplasm | 1.4.1.4 | 743713.3.4661_8.peg | -
L-Glutamate:NADP+ oxidoreductase (transaminating) | 2 L-glutamate + Nicotinamide adenine dinucleotide phosphate ⇌ 2-Oxoglutarate + L-glutamine + proton + Nicotinamide adenine dinucleotide phosphate - reduced | cytoplasm | 1.4.1.13 | I1A_RS02005 and (I1A_RS02000 or I1A_RS19185 or I1A_RS07575) | -
glutamate synthase (NADH2) | 2-Oxoglutarate + L-glutamine + proton + Nicotinamide adenine dinucleotide - reduced → 2 L-glutamate + Nicotinamide adenine dinucleotide | cytoplasm | 1.4.1.13 | 743713.3.401_1.peg or 743713.3.402_2.peg | -
1-pyrroline-5-carboxylate dehydrogenase | 1-Pyrroline-5-carboxylate + 2 Water + Nicotinamide adenine dinucleotide → L-glutamate + proton + Nicotinamide adenine dinucleotide - reduced | cytoplasm | 1.5.1.12 | I1A_RS02185 | -
1-pyrroline-5-carboxylate dehydrogenase | L-Glutamate 5-semialdehyde + Water + Nicotinamide adenine dinucleotide → L-glutamate + 2 proton + Nicotinamide adenine dinucleotide - reduced | cytoplasm | 1.5.1.12 | I1A_RS02185 | -

Genes: I1A_RS00845, 743713.3.329_18.peg, I1A_RS13150, 743713.3.3119_7.peg, 743713.3.4661_8.peg, 743713.3.3340.peg, I1A_RS02005, I1A_RS02000, I1A_RS19185, I1A_RS07575, 743713.3.4523.peg, 743713.3.401_1.peg, 743713.3.402_2.peg, I1A_RS02185

Subsystem: Glutamate metabolism